AGORA2 Escherichia coli EC4436: Glyoxylate and dicarboxylate metabolism
Organism: Escherichia coli EC4436
16 reactions and 34 genes.

reaction | equation | compartment | EC | gene rule | PMID
2-Hydroxy-3-oxoadipate glyoxylate-lyase (carboxylating) | 2-Hydroxy-3-oxoadipate + Carbon dioxide <-> 2-Oxoglutarate + glyoxylate + proton | cytosol | - | ECEC4436_RS11490 | -
glyoxalate carboligase | 2 glyoxylate + proton -> 2-Hydroxy-3-oxopropanoate + Carbon dioxide | cytosol | 4.1.1.47 | ECEC4436_RS22580 or WP_001096881.1 | -
hydroxypyruvate isomerase | 3-hydroxypyruvate <-> 2-Hydroxy-3-oxopropanoate | cytosol | 5.3.1.22 | WP_000943570.1 or ECEC4436_RS22575 | -
tartronate semialdehyde reductase irreversible | 2-Hydroxy-3-oxopropanoate + proton + Nicotinamide adenine dinucleotide - reduced -> D-glycerate + Nicotinamide adenine dinucleotide | cytosol | - | (ECEC4436_RS22570 or ECEC4436_RS07005 or WP_024180595.1 or WP_000765822.1) or (WP_000765822.1 or WP_024180595.1 or ECEC4436_RS07005 or ECEC4436_RS22570) | -
Glycerate Kinase | ATP + D-glycerate -> D-Glycerate 2-phosphate + ADP + proton | cytosol | 2.7.1.165, 2.7.1.31 | ECEC4436_RS15190 or ECEC4436_RS10410 | -
tartronate semialdehyde reductase, NADP | 2-Hydroxy-3-oxopropanoate + proton + Nicotinamide adenine dinucleotide phosphate - reduced <-> D-glycerate + Nicotinamide adenine dinucleotide phosphate | cytosol | 1.1.1.60 | (ECEC4436_RS22570 or ECEC4436_RS07005 or WP_024180595.1 or WP_000765822.1) or (WP_000765822.1 or WP_024180595.1 or ECEC4436_RS07005 or ECEC4436_RS22570) | -
Glyoxylate Oxidase | glyoxylate + Water + Nicotinamide adenine dinucleotide -> 2 proton + Nicotinamide adenine dinucleotide - reduced + oxalate(2-) | cytosol | - | WP_000048659.1 or WP_000153502.1 or WP_001301920.1 or WP_000115947.1 or WP_001075665.1 | -
Glyoxylate synthase, reversible | Coenzyme A + proton + L-malate <-> Acetyl-CoA + glyoxylate + Water | cytosol | 2.3.3.9 | 1005532.3.4822_44.peg | -
Formate Dehydrogenase | Formate + Nicotinamide adenine dinucleotide -> Carbon dioxide + Nicotinamide adenine dinucleotide - reduced | cytosol | 1.2.1.2 | ECEC4436_RS16200 or (ECEC4436_RS16210 or ECEC4436_RS16215) or ECEC4436_RS16205 or ECEC4436_RS16070 or ECEC4436_RS03010 or ECEC4436_RS03005 or ECEC4436_RS02990 | -
Glycolaldehyde dehydrogenase | glycolaldehyde + Water + Nicotinamide adenine dinucleotide <-> glycolate + 2 proton + Nicotinamide adenine dinucleotide - reduced | cytosol | 1.2.1.21 | ECEC4436_RS16500 | -
lacaldehyde reductase (S-propane-1,2-diol forming) | proton + (S)-lactaldehyde + Nicotinamide adenine dinucleotide - reduced <-> (S)-propane-1,2-diol + Nicotinamide adenine dinucleotide | cytosol | 1.1.1.77 | (ECEC4436_RS08705 or WP_000013588.1) or (WP_000013588.1 or ECEC4436_RS08705) | -
Phosphoglycolate Phosphatase | 2-phosphonatoglycolate(3-) + Water -> glycolate + hydrogenphosphate | cytosol | 3.1.3.18 | WP_000032691.1 or ECEC4436_RS05890 | -
(R,R)-tartrate carboxy-lyase (D-glycerate-forming), irreversible | proton + L-tartrate -> Carbon dioxide + D-glycerate | cytosol | - | ECEC4436_RS14365 and ECEC4436_RS14365 | -
L(+)-tartrate dehydratase | L-tartrate -> Water + Oxaloacetate | cytosol | 4.2.1.32 | ECEC4436_RS07365 or ECEC4436_RS07370 | -
tartrate dehydrogenase | Nicotinamide adenine dinucleotide + L-tartrate <-> proton + Nicotinamide adenine dinucleotide - reduced + Oxaloglycolate | cytosol | 1.1.1.93 | (ECEC4436_RS14365 and ECEC4436_RS14365) or (WP_000978495.1 or ECEC4436_RS14365) | -
meso-Tartaric acid:NAD+ oxidoreductase | Nicotinamide adenine dinucleotide + meso-Tartrate <-> proton + Nicotinamide adenine dinucleotide - reduced + Oxaloglycolate | cytosol | 1.1.1.93 | (ECEC4436_RS14365 and ECEC4436_RS14365) or (WP_000978495.1 or ECEC4436_RS14365) | -